One subsystem of 777.26 (emmamglass/Bacterial_Pathogens_GENRE_Database), a genome-scale metabolic model of Coxiella burnetii: 17 reactions and 13 genes.
The model file names no subsystems; reactions are grouped by the subsystem or pathway that their identifiers have in BiGG, VMH, KEGG or MetaCyc, so a group may be only a fragment of its pathway.
Identifiers like cbu:CBU_0194 are KEGG genes, often of other species, which seem to stand in for this genome's matching genes.

1. L-Serine hydro-lyase (deaminating), EC 4.3.1.17
   L-Serine <-> Dehydroalanine + H2O  (cytosol)
   Genes: cbu:CBU_0194

2. (R)-2-hydroxyacid:NAD+ oxidoreductase, EC 1.1.1.272, 1.1.1.337
   (2R)-3-Sulfolactate + NAD <-> 3-Sulfopyruvate + NADH + H+  (cytosol)
   Genes: cbs:COXBURSA331_A1384

3. L-Cysteate:2-oxoglutarate aminotransferase, EC 2.6.1.1
   2-Oxoglutarate + L-Cysteate <-> L-Glutamate + 3-Sulfopyruvate  (cytosol)
   Genes: cbs:COXBURSA331_A0630

4. 3-Sulfino-L-Alanine:2-Oxoglutarate Aminotransferase, EC 2.6.1.1
   2-Oxoglutarate + 3-Sulfinoalanine <-> 3-Sulfinopyruvate + L-Glutamate  (cytosol)
   Genes: cbs:COXBURSA331_A0630

5. CGT, EC 2.6.1.1, 2.6.1.3
   Mercaptopyruvate + L-Glutamate <-> 2-Oxoglutarate + L-Cysteine  (cytosol)
   Genes: cbs:COXBURSA331_A0630

6. L-Cysteine Hydrogen-Sulfide-Lyase (Deaminating; Pyruvate-Forming), EC 4.1.99.1, 4.4.1.1, 4.4.1.28
   H2O + L-Cysteine -> NH3 + Pyruvate + H+ + H2S  (cytosol)
   Genes: cbu:CBU_2025

7. L-Cystine L-Cysteine-Lyase (Deaminating), EC 4.4.1.1, 4.4.1.8
   L-Cystine + H2O <-> Thiocysteine + NH3 + Pyruvate  (cytosol)
   Genes: cbu:CBU_2025

8. 3-Mercaptopyruvate:cyanide sulfurtransferase, EC 2.8.1.2
   Sulfite + Mercaptopyruvate <-> Pyruvate + H2S2O3  (cytosol)
   Genes: frx:F7310_00590

9. Cysteine Synthase, EC 2.5.1.47, 2.5.1.65
   H2S + O-Acetyl-L-serine -> Acetate + L-Cysteine  (cytosol)
   Genes: cbs:COXBURSA331_A0059 or salo:EF888_15515

10. Serine Acetyltransferase, EC 2.3.1.30
   Acetyl-CoA + L-Serine <-> CoA + O-Acetyl-L-serine  (cytosol)
   Genes: psyn:E9099_01255

11. Beta-cystathionase, EC 4.4.1.8
   (2R)-2-azaniumyl-4-{[(2R)-2-azaniumyl-2-carboxylatoethyl]sulfanyl}butanoate + H2O -> NH3 + Pyruvate + Homocysteine  (cytosol)
   Genes: cbu:CBU_2025

12. ADENOSYLHOMOCYSTEINASE-RXN, EC 3.3.1.1
   S-Adenosyl-homocysteine + H2O <-> Homocysteine + Adenosine  (cytosol)
   Genes: cbu:CBU_2031

13. 5-Methyltetrahydropteroyltriglutamate---Homocysteine S-Methyltransferase, EC 2.1.1.14
   5-Methyltetrahydropteroyltri-L-glutamate + Homocysteine -> Tetrahydropteroyltri-L-glutamate + L-Methionine  (cytosol)
   Genes: cbu:CBU_2048

14. Methionine Adenosyltransferase, EC 2.5.1.6
   H2O + ATP + L-Methionine -> Phosphate + PPi + S-Adenosyl-L-methionine + H+  (cytosol)
   Genes: cbs:COXBURSA331_A0053

15. DNA (cytosine-5-)-methyltransferase, EC 2.1.1.37
   DNA cytosine + S-Adenosyl-L-methionine <-> DNA 5-methylcytosine + S-Adenosyl-homocysteine + H+  (cytosol)
   Genes: dsw:QR90_05065 or ank:AnaeK_3948

16. 5-Methyltetrahydrofolate:L-homocysteine S-methyltransferase, EC 2.1.1.13
   5-Methyltetrahydrofolate + Homocysteine <-> L-Methionine + Tetrahydrofolate  (cytosol)

17. L-Methionine:oxygen oxidoreductase (deaminating), EC 1.4.3.2
   H2O + O2 + L-Methionine -> 4-methylthio 2-oxobutyrate + NH3 + H2O2  (cytosol)

Subsystem: Cysteine and methionine metabolism